One subsystem of 272634.6 (emmamglass/PATHGENN), a genome-scale metabolic model of Mycoplasmoides pneumoniae M129: 45 reactions and 19 genes.
The model file names no subsystems; reactions are grouped by the subsystem or pathway that their identifiers have in BiGG, VMH, KEGG or MetaCyc, so a group may be only a fragment of its pathway.
The model names genes by KEGG entries, such as upr:UP3_c0081. These are probably homologs, not this organism's own genes.

reaction | equation | compartment | EC | gene rule | PMID
2',3'-Cyclic UMP 3'-nucleotidohydrolase | 2',3'-Cyclic UMP + H2O <=> 3'-UMP + H+ | cytosol | 3.1.4.16 | upr:UP3_c0081 | -
3'-nucleotidase (3'-UMP) | H2O + 3'-UMP => Phosphate + Uridine | cytosol | 3.1.3.6 | upr:UP3_c0081 | -
ITP:uridine 5'-phosphotransferase | ITP + Uridine <=> H+ + IDP + UMP | cytosol | 2.7.1.48 | mpn:MPN561 | -
ITP:cytidine 5'-phosphotransferase | ITP + Cytidine <=> CMP + H+ + IDP | cytosol | 2.7.1.48 | mpn:MPN561 | -
Rxnqt-4150 | UMP + H2O => Uridine + Phosphate | cytosol | 3.1.3.5 | upr:UP3_c0081 | -
dUTP:uridine 5'-phosphotransferase | dUTP + Uridine <=> H+ + UMP + dUDP | cytosol | 2.7.1.48 | mpn:MPN561 | -
Ump Kinase | ATP + H+ + UMP <=> ADP + UDP | cytosol | 2.7.4.14, 2.7.4.22, 2.7.4.4 | mpn:MPN632 or mpm:MPNA4760 | -
dGTP:uridine 5'-phosphotransferase | dGTP + Uridine <=> H+ + UMP + dGDP | cytosol | 2.7.1.48 | mpn:MPN561 | -
GTP:uridine 5'-phosphotransferase | GTP + Uridine <=> GDP + H+ + UMP | cytosol | 2.7.1.48 | mpn:MPN561 | -
UTP:uridine 5'-phosphotransferase | UTP + Uridine <=> UDP + H+ + UMP | cytosol | 2.7.1.48 | mpn:MPN561 | -
dCTP:uridine 5'-phosphotransferase | Uridine + dCTP <=> H+ + UMP + dCDP | cytosol | 2.7.1.48 | mpn:MPN561 | -
dTTP:uridine 5'-phosphotransferase | Uridine + TTP <=> H+ + UMP + dTDP | cytosol | 2.7.1.48 | mpn:MPN561 | -
ATP:uridine 5'-phosphotransferase | ATP + Uridine <=> ADP + H+ + UMP | cytosol | 2.7.1.48 | mpn:MPN561 | -
dATP:uridine 5'-phosphotransferase | dATP + Uridine <=> H+ + UMP + dADP | cytosol | 2.7.1.48 | mpn:MPN561 | -
dATP:cytidine 5'-phosphotransferase | dATP + Cytidine <=> CMP + H+ + dADP | cytosol | 2.7.1.48 | mpn:MPN561 | -
Thymidylate Kinase | ATP + H+ + dTMP <=> dTDP + ADP | cytosol | 2.7.4.12, 2.7.4.13, 2.7.4.9 | mpn:MPN006 | -
dTTP:cytidine 5'-phosphotransferase | TTP + Cytidine <=> CMP + H+ + dTDP | cytosol | 2.7.1.48 | mpn:MPN561 | -
2'-Deoxycytidine diphosphate:oxidized-thioredoxin 2'-oxidoreductase | CDP + trdrd <=> dCDP + H2O + trdox | cytosol | 1.17.4.1 | pzi:CWO85_01355 or mpn:MPN322 or mpn:MPN324 | -
dCTP:cytidine 5'-phosphotransferase | dCTP + Cytidine <=> CMP + H+ + dCDP | cytosol | 2.7.1.48 | mpn:MPN561 | -
Cytidylate Kinase | ATP + H+ + dCMP <=> ADP + dCDP | cytosol | 2.7.4.14, 2.7.4.25 | mpm:MPNA4760 | -
2'-Deoxyuridine 5'-diphosphate:oxidized-thioredoxin | UDP + trdrd <=> H2O + dUDP + trdox | cytosol | 1.17.4.1 | pzi:CWO85_01355 or mpn:MPN322 or mpn:MPN324 | -
ATP:dUMP phosphotransferase | ATP + H+ + dUMP <=> ADP + dUDP | cytosol | 2.7.4.4, 2.7.4.9 | mpn:MPN006 | -
dUTP:cytidine 5'-phosphotransferase | dUTP + Cytidine <=> CMP + H+ + dUDP | cytosol | 2.7.1.48 | mpn:MPN561 | -
Thioredoxin Reductase (Nadph) | NADPH + H+ + trdox <=> NADP + trdrd | cytosol | 1.6.4.5, 1.8.1.9 | mkn:MKAN_27165 or mpn:MPN240 | -
dGTP:cytidine 5'-phosphotransferase | dGTP + Cytidine <=> CMP + H+ + dGDP | cytosol | 2.7.1.48 | mpn:MPN561 | -
Cytidine Deaminase | H2O + H+ + Cytidine <=> NH3 + Uridine | cytosol | 3.5.4.5 | mpn:MPN065 | -
Cytidine-5'-Monophosphate Phosphohydrolase | H2O + CMP => Cytidine + Phosphate | cytosol | 3.1.3.5, 3.1.3.91 | upr:UP3_c0081 | -
UTP:cytidine 5'-phosphotransferase | UTP + Cytidine <=> UDP + CMP + H+ | cytosol | 2.7.1.48 | mpn:MPN561 | -
ATP:cytidine 5'-phosphotransferase | ATP + Cytidine <=> ADP + CMP + H+ | cytosol | 2.7.1.-, 2.7.1.213, 2.7.1.48 | mpn:MPN561 | -
GTP:cytidine 5'-phosphotransferase | GTP + Cytidine <=> GDP + CMP + H+ | cytosol | 2.7.1.-, 2.7.1.48 | mpn:MPN561 | -
2',3'-Cyclic CMP 3'-nucleotidohydrolase | 2',3'-Cyclic CMP + H2O <=> 3'-CMP + H+ | cytosol | 3.1.4.16 | upr:UP3_c0081 | -
3'-nucleotidase (3'-cMP) | H2O + 3'-CMP => Phosphate + Cytidine | cytosol | 3.1.3.6 | upr:UP3_c0081 | -
CARBPSYN-RXN | H2CO3 + H2O + 2 ATP + L-Glutamine => 2 ADP + Phosphate + L-Glutamate + 2 H+ + Carbamoylphosphate | cytosol | 6.3.5.5 | haxi:HAALTHF_04080n | -
Cytidylate Kinase | ATP + CMP + H+ <=> ADP + CDP | cytosol | 2.7.4.14, 2.7.4.25 | mpm:MPNA4760 | -
ATP:thymidine 5'-phosphotransferase | Thymidine + ATP <=> dTMP + ADP + H+ | cytosol | 2.7.1.21 | mpm:MPNA0440 or mpn:MPN044 | -
5'-nucleotidase (dTMP) | H2O + dTMP => Phosphate + Thymidine | cytosol | 3.1.3.35, 3.1.3.5 | upr:UP3_c0081 | -
Thymidine:Phosphate Deoxy-Alpha-D-Ribosyltransferase | Phosphate + Thymidine <=> deoxyribose-1-phosphate + Thymine | cytosol | 2.4.2.2, 2.4.2.4 | mpn:MPN064 | -
deoxyuridine:orthophosphate 2-deoxy-D-ribosyltransferase | Phosphate + Deoxyuridine <=> Uracil + deoxyribose-1-phosphate | cytosol | 2.4.2.1, 2.4.2.23, 2.4.2.3 | mpn:MPN064 or mpn:MPN062 | -
UMP diphosphorylase | Uracil + PRPP => PPi + H+ + UMP | cytosol | 2.4.2.9 | mpn:MPN033 | -
ATP:deoxyuridine 5'-phosphotransferase | Deoxyuridine + ATP <=> dUMP + ADP + H+ | cytosol | 2.7.1.21 | mpm:MPNA0440 or mpn:MPN044 | -
5'-Nucleotidase (Dump) | H2O + dUMP => Phosphate + Deoxyuridine | cytosol | 3.1.3.5 | upr:UP3_c0081 | -
Deoxycytidine aminohydrolase | H2O + H+ + Deoxycytidine <=> NH3 + Deoxyuridine | cytosol | 3.5.4.14, 3.5.4.5 | mpn:MPN065 | -
5,10-Methylenetetrahydrofolate:dUMP C-methyltransferase | 5-10-Methylenetetrahydrofolate + dUMP => dTMP + Dihydrofolate | cytosol | 2.1.1.45 | mpn:MPN320 | -
5'-Nucleotidase (Dcmp) | dCMP + H2O => Deoxycytidine + Phosphate | cytosol | 3.1.3.-, 3.1.3.5 | upr:UP3_c0081 | -
ATP:deoxycitidine 5'-phosphotransferase | ATP + Deoxycytidine <=> ADP + H+ + dCMP | cytosol | 2.7.1.145, 2.7.1.74 | mpm:MPNA3860 | -

Genes: pzi:CWO85_01355, mpn:MPN322, mpn:MPN324, mpm:MPNA0440, mpn:MPN044, mpn:MPN006, upr:UP3_c0081, mpn:MPN320, mpn:MPN632, mpm:MPNA4760, mpm:MPNA3860, mkn:MKAN_27165, mpn:MPN240, mpn:MPN064, mpn:MPN062, haxi:HAALTHF_04080n, mpn:MPN561, mpn:MPN033, mpn:MPN065

Subsystem: Pyrimidine metabolism